A KEGG organism pathway
Organism: Helicobacter pylori Sat464 (Prokaryotes > Bacteria > Campylobacterota > Helicobacter)
Derived from the reference map by orthology, which does not show that the pathway is active here.

## Reactions
  L-Methionine => S-Adenosyl-L-methionine. Orthophosphate + Diphosphate + S-Adenosyl-L-methionine <=> ATP + L-Methionine + H2O (R00177, EC 2.5.1.6). Catalysed by S-adenosylmethionine synthetase: HPSAT_00970.
  3-Dehydroshikimate => 3,5-Dehydroshikimate. 3-Dehydroshikimate + NADP+ <=> 3,5-Dehydroshikimate + NADPH + H+ (R12885, EC 1.1.1.25). Catalysed by shikimate dehydrogenase: aroE (HPSAT_06025).

This pathway is Biosynthesis of various plant secondary metabolites - Helicobacter pylori Sat464.
KEGG pathway hpt00999
Class: Metabolism > Biosynthesis of other secondary metabolites
